superpathway of chorismate metabolism in Alistipes sp. HGB5
Subsystem of 908612.0 (lanl/friendlyNets), a genome-scale metabolic model of Alistipes sp. HGB5. It holds 4 reactions and 3 genes.
The model file names no subsystems; reactions are grouped by the subsystem or pathway that their identifiers have in BiGG, VMH, KEGG or MetaCyc, so a group may be only a fragment of its pathway.

1. 1,4-dihydroxy-2-naphthoate octaprenyltransferase, EC 2.5.1.74
   1-4-Dihydroxy-2-naphthoate + Farnesylfarnesylgeraniol -> 2-Demethylmenaquinol 8 + CO2 + PPi  (cytosol)
   Genes: EFR58966.1

2. S-adenosylmethione:2-demthylmenaquinole methyltransferase (menaquinone 8), EC 2.1.1.163
   S-Adenosyl-L-methionine + 2-Demethylmenaquinol 8 <-> S-Adenosyl-homocysteine + H+ + Menaquinol 8  (cytosol)
   Genes: EFR58130.1

3. GTP 7,8-8,9-dihydrolase, EC 3.5.4.16
   H2O + GTP -> Formate + H+ + 7,8-Dihydroneopterin 3'-triphosphate  (cytosol)
   Genes: EFR59081.1

4. 5-demethylubiquinone-8 methyltransferase, EC 2.1.1.64
   S-Adenosyl-L-methionine + 2-Octaprenyl-3-methyl-5-hydroxy-6-methoxy-1,4-benzoquinone -> S-Adenosyl-homocysteine + H+ + Ubiquinol-8  (cytosol)

Genes: EFR58966.1, EFR59081.1, EFR58130.1